A KEGG organism pathway
Organism: Sus scrofa (pig) (Eukaryotes > Animals > Mammals > Artiodactyla)
Genes are placed on KEGG's reference pathway by orthology. The organism may not use every step.

Reactions:
- Sulfate => Adenylyl sulfate. ATP + Sulfate <=> Diphosphate + Adenylyl sulfate (R00529, EC 2.7.7.4). Catalysed by 3'-phosphoadenosine 5'-phosphosulfate synthase: PAPSS2 (100156262), PAPSS1 (106504748).
- Adenylyl sulfate => 3'-Phosphoadenylyl sulfate. ATP + Adenylyl sulfate <=> ADP + 3'-Phosphoadenylyl sulfate (R00509, EC 2.7.1.25). Catalysed by 3'-phosphoadenosine 5'-phosphosulfate synthase: PAPSS2, PAPSS1.

Name of this pathway: Sulfur cycle - Sus scrofa (pig)
KEGG pathway ssc01320
Class: Pathway map

Sulfur is one of the six most common chemical elements CHNOPS that constitute living organisms. This map shows a biogeochemical cycle of sulfur compounds and how different microorganisms are responsible for chemical transformations under different environments including atmospheric, hydrospheric and lithospheric environments. Details of chemical reactions and responsible enzymes are shown in map00920 for Sulfur metabolism. Here chemical transformations are represented by KEGG modules, including sulfur reduction from elemental sulfur to hydrogen sulfide by sulfur-reducing bacteria and archaea, sulfide oxidation from hydrogen sulfide to elemental sulfur by sulfur-oxidizing phototrophs, sulfur oxidataion from thiosulfate to sulfate by sulfur-oxidizing chemotrophs, dissimilatory sulfate reduction by sulfate-reducing bacteria and archaea, and assimilatory sulfate reduction by both prokaryotes and eukaryotes excluding animals.
